One subsystem of Model Exported from COBRA Toolbox (emilpaulitz/PCM), a genome-scale metabolic model of an organism or community that the file does not name: 7 reactions and 7 genes.

1. AICAR transformylase, EC 2.1.2.3
   10-Formyltetrahydrofolate + 5-amino-1-(5-phospho-D-ribosyl)imidazole-4-carboxamide -> 5,6,7,8-Tetrahydrofolate + 5-Formamidoimidazole-4-carboxamide ribotide  (chloroplast)
   Genes: ATTul_0_2G34020

2. PRAM_GAR lygase, EC 6.3.4.13
   Adenosine 5-triphosphate + Glycine + 5-phospho-beta-D-ribosylaminium -> Adenosine 5-diphosphate + Orthophosphate + H+, proton + 5-phosphoribosylglycineamide  (chloroplast)
   Genes: ATTul_0_1G18680

3. MTHF_nfgar formyltransferase, EC 2.1.2.2
   10-Formyltetrahydrofolate + 5-phosphoribosylglycineamide -> H+, proton + 5,6,7,8-Tetrahydrofolate + 5-phosphoribosyl-formylglycinamide  (chloroplast)
   Genes: ATTul_0_1G38010

4. FGAM_L-glutamate amido-ligase, EC 6.3.5.3
   H2O, water + Adenosine 5-triphosphate + Glutamine + 5-phosphoribosyl-formylglycinamide -> Adenosine 5-diphosphate + Orthophosphate + Glutamate + H+, proton + 5-phosphoribosyl-N-formyl glycineamidine  (chloroplast)
   Genes: ATTul_0_1G66800

5. 2-Formamido-5-phospo-ribosyl acetamide cyclo-ligase, EC 6.3.3.1
   Adenosine 5-triphosphate + 5-phosphoribosyl-N-formyl glycineamidine -> Adenosine 5-diphosphate + Orthophosphate + H+, proton + 5-Aminoimidazole ribonucleotide  (chloroplast)
   Genes: ATTul_0_3G49980

6. PIMCAR carboxy-lyase, EC 4.1.1.21
   CO2, carbon dioxide + 5-Aminoimidazole ribonucleotide -> H+, proton + 5-amino-1-(5-phosphonato-D-ribosyl)imidazolium-4-carboxylate  (chloroplast)
   Genes: ATTul_0_2G36560

7. SAICAR synthetase, EC 6.3.2.6
   Adenosine 5-triphosphate + Aspartate + 5-amino-1-(5-phosphonato-D-ribosyl)imidazolium-4-carboxylate -> Adenosine 5-diphosphate + Orthophosphate + 2 H+, proton + (2S)-2-[5-amino-1-(5-O-phosphonato-beta-D-ribosyl)imidazole-4-carboxamido]succinate  (chloroplast)
   Genes: ATTul_0_3G30270

Genes: ATTul_0_2G34020, ATTul_0_1G66800, ATTul_0_3G49980, ATTul_0_1G38010, ATTul_0_2G36560, ATTul_0_1G18680, ATTul_0_3G30270

Subsystem: IMP synthesis